# Metabolic pathways - Paracoccus suum (part 5 of 7)
KEGG pathway pars01100
Organism: Paracoccus suum (Prokaryotes > Bacteria > Alphaproteobacteria > Paracoccus)
The steps and any description are KEGG's general ones. This genome's genes are matched to them by orthology.
Only part of this genome's gene assignments is listed here.

[Further reactions]
D-Glycerate <=> 2-Phospho-D-glycerate. D-Glycerate + ATP <=> 2-Phospho-D-glycerate + ADP (R08572, EC 2.7.1.165). Catalysed by glycerate 2-kinase: DRW48_00295.
N6-(L-1,3-Dicarboxypropyl)-L-lysine <=> L-Lysine. N6-(L-1,3-Dicarboxypropyl)-L-lysine + NAD+ + H2O <=> L-Lysine + 2-Oxoglutarate + NADH + H+ (R00715, EC 1.5.1.7). Catalysed by saccharopine dehydrogenase (NAD+, L-lysine forming): DRW48_02850.
Demethylmenaquinol <=> Menaquinol. Demethylmenaquinol + S-Adenosyl-L-methionine <=> Menaquinol + S-Adenosyl-L-homocysteine (R09736, EC 2.1.1.163). Catalysed by demethylmenaquinone methyltransferase / 2-methoxy-6-polyprenyl-1,4-benzoquinol methylase: DRW48_05365.
UDP-glucose <=> UDP-glucuronate. UDP-glucose + H2O + 2 NAD+ <=> UDP-glucuronate + 2 NADH + 2 H+ (R00286, EC 1.1.1.22). Catalysed by UDPglucose 6-dehydrogenase: DRW48_04535.
D-Xylulose <=> D-Xylulose 5-phosphate. ATP + D-Xylulose <=> ADP + D-Xylulose 5-phosphate (R01639, EC 2.7.1.17). Catalysed by xylulokinase: DRW48_14390.
Cob(II)yrinate a,c diamide <=> Adenosyl cobyrinate a,c diamide. 2 ATP + 2 Cob(II)yrinate a,c diamide + [Reduced NADPH---hemoprotein reductase] <=> 2 Triphosphate + 2 Adenosyl cobyrinate a,c diamide + [Oxidized NADPH---hemoprotein reductase] (R12184, EC 2.5.1.17). Catalysed by cob(I)alamin adenosyltransferase: DRW48_06185.
trans-Cinnamate <=> cis-3-(3-Carboxyethenyl)-3,5-cyclohexadiene-1,2-diol. trans-Cinnamate + Oxygen + NADH + H+ <=> cis-3-(3-Carboxyethenyl)-3,5-cyclohexadiene-1,2-diol + NAD+ (R06783, EC 1.14.12.19). Catalysed by 3-phenylpropionate/trans-cinnamate dioxygenase ferredoxin reductase component: DRW48_01510.
2-(1,2-Epoxy-1,2-dihydrophenyl)acetyl-CoA <=> 2-Oxepin-2(3H)-ylideneacetyl-CoA (R09837, EC 5.3.3.18). Catalysed by 2-(1,2-epoxy-1,2-dihydrophenyl)acetyl-CoA isomerase: DRW48_01695.
3-Oxo-5,6-dehydrosuberyl-CoA <=> 5-Carboxy-2-pentenoyl-CoA. 3-Oxo-5,6-dehydrosuberyl-CoA + CoA <=> 5-Carboxy-2-pentenoyl-CoA + Acetyl-CoA (R09839, EC 2.3.1.223). Catalysed by 2-(1,2-epoxy-1,2-dihydrophenyl)acetyl-CoA isomerase: DRW48_01695.
5-Carboxy-2-pentenoyl-CoA <=> (3S)-3-Hydroxyadipyl-CoA. 5-Carboxy-2-pentenoyl-CoA + H2O <=> (3S)-3-Hydroxyadipyl-CoA (R06942, EC 4.2.1.17). Catalysed by 3-hydroxyacyl-CoA dehydrogenase / enoyl-CoA hydratase / 3-hydroxybutyryl-CoA epimerase: DRW48_04910.
(3S)-3-Hydroxyadipyl-CoA <=> 3-Oxoadipyl-CoA. (3S)-3-Hydroxyadipyl-CoA + NAD+ <=> 3-Oxoadipyl-CoA + NADH + H+ (R06941, EC 1.1.1.157, 1.1.1.35). Catalysed by 3-hydroxybutyryl-CoA dehydrogenase: DRW48_06170; 3-hydroxyacyl-CoA dehydrogenase / enoyl-CoA hydratase / 3-hydroxybutyryl-CoA epimerase: DRW48_04910.
Coproporphyrin III <=> Fe-coproporphyrin III. Fe-coproporphyrin III + 2 H+ <=> Coproporphyrin III + Fe2+ (R11329, EC 4.99.1.9). Catalysed by protoporphyrin/coproporphyrin ferrochelatase: DRW48_01410.
Oxaloacetate <=> Phosphoenolpyruvate. ATP + Oxaloacetate <=> ADP + Phosphoenolpyruvate + CO2 (R00341, EC 4.1.1.49). Catalysed by phosphoenolpyruvate carboxykinase (ATP): DRW48_06130.
Oxaloacetate <=> L-Aspartate. L-Aspartate + 2-Oxoglutarate <=> Oxaloacetate + L-Glutamate (R00355, EC 2.6.1.1). Catalysed by aspartate aminotransferase: DRW48_06030; aspartate aminotransferase: DRW48_05040.
Glycine <=> 5-Aminolevulinate. Succinyl-CoA + Glycine <=> 5-Aminolevulinate + CoA + CO2 (R00830, EC 2.3.1.37). Catalysed by 5-aminolevulinate synthase: hemA (DRW48_07165).
Anthraniloyl-CoA <=> 2-Methylquinolin-4-ol. Anthraniloyl-CoA + 2 Malonyl-CoA <=> 2-Methylquinolin-4-ol + 3 CO2 + 3 CoA (R12049, EC 2.3.1.-). Catalysed by acyl carrier protein: DRW48_12185, DRW48_15140.
Indoleglycerol phosphate <=> Indole. Indoleglycerol phosphate <=> Indole + D-Glyceraldehyde 3-phosphate (R02340, EC 4.2.1.20). Catalysed by tryptophan synthase beta chain: trpB.
Acetyl phosphate <=> Acetyl-CoA. Acetyl-CoA + Orthophosphate <=> CoA + Acetyl phosphate (R00230, EC 2.3.1.8). Catalysed by phosphate acetyltransferase: pta (DRW48_05670).
Acetate <=> Acetyl-CoA. ATP + Acetate + CoA <=> AMP + Diphosphate + Acetyl-CoA (R00235, EC 6.2.1.1). Catalysed by acetyl-CoA synthetase: acs (DRW48_10905), DRW48_13100.
D-Glucose 1-phosphate <=> UDP-glucose. UTP + D-Glucose 1-phosphate <=> Diphosphate + UDP-glucose (R00289, EC 2.7.7.9). Catalysed by UTP--glucose-1-phosphate uridylyltransferase: DRW48_02530.
5,10-Methylenetetrahydrofolate <=> 5-Methyltetrahydrofolate. 5-Methyltetrahydrofolate + NAD+ <=> 5,10-Methylenetetrahydrofolate + NADH + H+ (R07168, EC 1.5.1.54). Catalysed by methylenetetrahydrofolate reductase (NADH): metF (DRW48_02665).
2-Dehydro-3-deoxy-D-gluconate <=> 2-Dehydro-3-deoxy-6-phospho-D-gluconate. ATP + 2-Dehydro-3-deoxy-D-gluconate <=> ADP + 2-Dehydro-3-deoxy-6-phospho-D-gluconate (R01541, EC 2.7.1.45). Catalysed by 2-dehydro-3-deoxygluconokinase: DRW48_13825.
Thiamin monophosphate <=> Thiamine. Thiamin monophosphate + H2O <=> Thiamine + Orthophosphate (R02135, EC 3.1.3.100). Catalysed by ribosome biogenesis GTPase / thiamine phosphate phosphatase: rsgA (DRW48_10000).
Thiamine <=> Thiamin diphosphate. ATP + Thiamine <=> AMP + Thiamin diphosphate (R00619, EC 2.7.6.2). Catalysed by thiamine pyrophosphokinase: DRW48_08780.
2-trans,6-trans-Farnesal <=> Farnesoic acid. 2-trans,6-trans-Farnesal + NAD+ + H2O <=> Farnesoic acid + NADH + H+ (R08146, EC 1.2.1.3). Catalysed by aldehyde dehydrogenase (NAD+): DRW48_03860, DRW48_04350, DRW48_07405.
5-Hydroxyisourate <=> 5-Hydroxy-2-oxo-4-ureido-2,5-dihydro-1H-imidazole-5-carboxylate. 5-Hydroxyisourate + H2O <=> 5-Hydroxy-2-oxo-4-ureido-2,5-dihydro-1H-imidazole-5-carboxylate (R06601, EC 3.5.2.17). Catalysed by 5-hydroxyisourate hydrolase: uraH (DRW48_05975).
(S)-Allantoin <=> Allantoate. (S)-Allantoin + H2O <=> Allantoate (R02425, EC 3.5.2.5). Catalysed by allantoinase: DRW48_11195; allantoinase: DRW48_00800, puuE (DRW48_06015).
Maleic acid <=> Fumarate (R01087, EC 5.2.1.1). Catalysed by maleate isomerase: DRW48_07100.
L-Threonine <=> 2-Oxobutanoate. L-Threonine <=> 2-Oxobutanoate + Ammonia (R00996, EC 4.3.1.19). Catalysed by threonine dehydratase: DRW48_07105.
S-Adenosyl-L-homocysteine <=> S-Ribosyl-L-homocysteine. S-Adenosyl-L-homocysteine + H2O <=> S-Ribosyl-L-homocysteine + Adenine (R00194, EC 3.2.2.9). Catalysed by adenosylhomocysteine nucleosidase: DRW48_12245.
Ammonia <=> L-Glutamine. ATP + L-Glutamate + Ammonia <=> ADP + Orthophosphate + L-Glutamine (R00253, EC 6.3.1.2). Catalysed by glutamine synthetase: DRW48_00520, DRW48_00535, glnA (DRW48_04830).
(2R)-3-Sulfolactate <=> 3-Sulfopyruvate. (2R)-3-Sulfolactate + NAD+ <=> 3-Sulfopyruvate + NADH + H+ (R07136, EC 1.1.1.37). Catalysed by malate dehydrogenase: mdh.
3-Oxopropanoate <=> Acetyl-CoA. 3-Oxopropanoate + CoA + NAD+ <=> Acetyl-CoA + CO2 + NADH + H+ (R00705, EC 1.2.1.18, 1.2.1.27). Catalysed by malonate-semialdehyde dehydrogenase (acetylating) / methylmalonate-semialdehyde dehydrogenase: mmsA (DRW48_02570).
3-Oxopropanoate <=> Acetyl-CoA. 3-Oxopropanoate + CoA + NADP+ <=> Acetyl-CoA + CO2 + NADPH + H+ (R00706, EC 1.2.1.18). Catalysed by malonate-semialdehyde dehydrogenase (acetylating) / methylmalonate-semialdehyde dehydrogenase: mmsA.
O-Phospho-L-homoserine <=> L-Threonine. O-Phospho-L-homoserine + H2O <=> L-Threonine + Orthophosphate (R01466, EC 4.2.3.1). Catalysed by threonine synthase: DRW48_04750.
Acetoacetate <=> (R)-3-Hydroxybutanoate. (R)-3-Hydroxybutanoate + NAD+ <=> Acetoacetate + NADH + H+ (R01361, EC 1.1.1.30). Catalysed by 3-hydroxybutyrate dehydrogenase: DRW48_00750, DRW48_06050, DRW48_06085.
3-Aminopropanal <=> beta-Alanine. 3-Aminopropanal + NAD+ + H2O <=> beta-Alanine + NADH + H+ (R00904, EC 1.2.1.3). Catalysed by aldehyde dehydrogenase (NAD+): DRW48_03860, DRW48_04350, DRW48_07405.
8-Amino-7-(carboxyamino)nonanoate <=> Dethiobiotin. 8-Amino-7-(carboxyamino)nonanoate + ATP <=> Dethiobiotin + ADP + Orthophosphate (R12934, EC 6.3.3.3). Catalysed by dethiobiotin synthetase: bioD.
1D-myo-Inositol 3-phosphate <=> myo-Inositol. 1D-myo-Inositol 3-phosphate + H2O <=> myo-Inositol + Orthophosphate (R01187, EC 3.1.3.25). Catalysed by myo-inositol-1(or 4)-monophosphatase: DRW48_02650, DRW48_03540.
Agmatine <=> Putrescine. Agmatine + H2O <=> Putrescine + Urea (R01157, EC 3.5.3.11). Catalysed by agmatinase: speB (DRW48_04695).
Sulfate <=> Adenylyl sulfate. ATP + Sulfate <=> Diphosphate + Adenylyl sulfate (R00529, EC 2.7.7.4). Catalysed by sulfate adenylyltransferase: DRW48_09085.
Sulfite <=> Hydrogen sulfide. Hydrogen sulfide + 3 NADP+ + 3 H2O <=> Sulfite + 3 NADPH + 3 H+ (R00858, EC 1.8.1.2). Catalysed by sulfite reductase (NADPH) hemoprotein beta-component: DRW48_15220.
1-Acyl-sn-glycerol 3-phosphate <=> Phosphatidate. Phosphatidate + CoA <=> 1-Acyl-sn-glycerol 3-phosphate + Acyl-CoA (R02241, EC 2.3.1.51). Catalysed by 1-acyl-sn-glycerol-3-phosphate acyltransferase: DRW48_02965.
(S)-1-Pyrroline-5-carboxylate <=> L-Proline. L-Proline + NAD+ <=> (S)-1-Pyrroline-5-carboxylate + NADH + H+ (R01248, EC 1.5.1.2). Catalysed by pyrroline-5-carboxylate reductase: DRW48_02755.
Prephenate <=> 3-(4-Hydroxyphenyl)pyruvate. Prephenate + NAD+ <=> 3-(4-Hydroxyphenyl)pyruvate + CO2 + NADH + H+ (R01728, EC 1.3.1.12). Catalysed by cyclohexadieny/prephenate dehydrogenase: DRW48_12010.
L-Arogenate <=> L-Tyrosine. L-Arogenate + NAD+ <=> L-Tyrosine + CO2 + NADH + H+ (R00732, EC 1.3.1.43). Catalysed by cyclohexadieny/prephenate dehydrogenase: DRW48_12010.
Phosphatidate <=> CDP-diacylglycerol. CTP + Phosphatidate <=> Diphosphate + CDP-diacylglycerol (R01799, EC 2.7.7.41). Catalysed by phosphatidate cytidylyltransferase: DRW48_00715, DRW48_06735.
L-Arogenate <=> L-Phenylalanine. L-Arogenate <=> L-Phenylalanine + H2O + CO2 (R00691, EC 4.2.1.51). Catalysed by prephenate dehydratase: DRW48_09750.
UDP-glucose <=> UDP-6-sulfoquinovose. UDP-glucose + Sulfite <=> UDP-6-sulfoquinovose + H2O (R05775, EC 3.13.1.1). Catalysed by UDP-sulfoquinovose synthase: DRW48_03475.
D-Arginine <=> 5-Guanidino-2-oxopentanoate. D-Arginine + Acceptor + H2O <=> 5-Guanidino-2-oxopentanoate + Ammonia + Reduced acceptor (R11018, EC 1.4.99.6). Catalysed by D-arginine dehydrogenase: DRW48_03780.
Thiosulfate <=> Tetrathionate. 2 Thiosulfate + 2 Ferricytochrome c <=> Tetrathionate + 2 Ferrocytochrome c (R00029, EC 1.8.2.2). Catalysed by thiosulfate dehydrogenase: DRW48_07465.
Hexadecanoic acid <=> Palmitoyl-CoA. ATP + Hexadecanoic acid + CoA <=> AMP + Palmitoyl-CoA + Diphosphate (R01280, EC 6.2.1.3). Catalysed by long-chain-fatty-acid---CoA ligase: DRW48_03880.
Ubiquinone + NADH + H+ => Ubiquinol + NAD+. Ubiquinone + NADH + H+ + 4 H+ <=> Ubiquinol + NAD+ + 4 H+ (R11945, EC 7.1.1.2). Catalysed by NADH-quinone oxidoreductase subunit A: DRW48_15495; NADH-quinone oxidoreductase subunit B: DRW48_15490; NADH-quinone oxidoreductase subunit C: DRW48_15485; NADH-quinone oxidoreductase subunit D: DRW48_15480; NADH-quinone oxidoreductase subunit E: DRW48_15475; NADH-quinone oxidoreductase subunit F: DRW48_15460; NADH-quinone oxidoreductase subunit G: DRW48_15440; NADH-quinone oxidoreductase subunit H: DRW48_15430; NADH-quinone oxidoreductase subunit I: DRW48_15415; NADH-quinone oxidoreductase subunit J: DRW48_15405; NADH-quinone oxidoreductase subunit K: DRW48_15400; NADH-quinone oxidoreductase subunit L: DRW48_15395; NADH-quinone oxidoreductase subunit M: DRW48_15390; NADH-quinone oxidoreductase subunit N: DRW48_15385.
D-Ribose 5-phosphate <=> 5-Phospho-alpha-D-ribose 1-diphosphate. ATP + D-Ribose 5-phosphate <=> AMP + 5-Phospho-alpha-D-ribose 1-diphosphate (R01049, EC 2.7.6.1). Catalysed by ribose-phosphate pyrophosphokinase: DRW48_15690.
Thiosulfate <=> Sulfate. Thiosulfate + 5 H2O + 8 Ferricytochrome c <=> 2 Sulfate + 8 Ferrocytochrome c + 10 H+ (R10151). Catalysed by L-cysteine S-thiosulfotransferase: soxA (DRW48_07275); L-cysteine S-thiosulfotransferase: soxX (DRW48_07260); S-sulfosulfanyl-L-cysteine sulfohydrolase: soxB (DRW48_07280); sulfane dehydrogenase subunit SoxC: soxC (DRW48_07285); sulfur-oxidizing protein SoxZ: soxZ (DRW48_07270); S-disulfanyl-L-cysteine oxidoreductase SoxD: DRW48_07295.
2-Oxoadipate <=> Glutaryl-CoA. 2-Oxoadipate + CoA + NAD+ <=> Glutaryl-CoA + CO2 + NADH + H+ (R01933, EC 1.2.1.-). Catalysed by dihydrolipoyl dehydrogenase: lpdA; 2-oxoglutarate dehydrogenase E2 component (dihydrolipoamide succinyltransferase): DRW48_15175.
Malonyl-[acyl-carrier protein] + Hexadecanoyl-[acp] <=> 3-Oxostearoyl-[acp]. Hexadecanoyl-[acp] + Malonyl-[acyl-carrier protein] <=> 3-Oxostearoyl-[acp] + Acyl-carrier protein + CO2 (R07762, EC 2.3.1.179, 2.3.1.41). Catalysed by 3-oxoacyl-[acyl-carrier-protein] synthase I: DRW48_15565; 3-oxoacyl-[acyl-carrier-protein] synthase II: fabF.
3-Oxostearoyl-[acp] <=> (3R)-3-Hydroxyoctadecanoyl-[acyl-carrier protein]. 3-Oxostearoyl-[acp] + NADPH + H+ <=> (3R)-3-Hydroxyoctadecanoyl-[acyl-carrier protein] + NADP+ (R07763, EC 1.1.1.100). Catalysed by 3-oxoacyl-[acyl-carrier protein] reductase: DRW48_03305, DRW48_04650, DRW48_11170, DRW48_11280, DRW48_13985, fabG.
(3R)-3-Hydroxyoctadecanoyl-[acyl-carrier protein] <=> (2E)-Octadecenoyl-[acp]. (3R)-3-Hydroxyoctadecanoyl-[acyl-carrier protein] <=> (2E)-Octadecenoyl-[acp] + H2O (R07764, EC 2.3.1.-, 4.2.1.-). Catalysed by 3-hydroxyacyl-[acyl-carrier-protein] dehydratase: fabZ.
(2E)-Octadecenoyl-[acp] <=> Octadecanoyl-[acyl-carrier protein]. (2E)-Octadecenoyl-[acp] + NADH + H+ <=> Octadecanoyl-[acyl-carrier protein] + NAD+ (R07765, EC 1.3.1.9). Catalysed by enoyl-[acyl-carrier protein] reductase I: DRW48_09235, DRW48_15570.
Retinol <=> Retinal. Retinol + NAD+ <=> Retinal + NADH + H+ (R02124, EC 1.1.1.1). Catalysed by S-(hydroxymethyl)glutathione dehydrogenase / alcohol dehydrogenase: DRW48_11885.
CoA <=> Acyl-carrier protein. CoA + Apo-[acyl-carrier protein] <=> Adenosine 3',5'-bisphosphate + Acyl-carrier protein (R01625, EC 2.7.8.7). Catalysed by holo-[acyl-carrier protein] synthase: DRW48_02765.
Pantetheine 4'-phosphate <=> Dephospho-CoA. Dephospho-CoA + H2O <=> Pantetheine 4'-phosphate + AMP (R03036, EC 3.6.1.9). Catalysed by nucleoside triphosphate diphosphatase: DRW48_07505.
Acetoacetyl-CoA <=> Acetoacetate. Succinyl-CoA + Acetoacetate <=> Succinate + Acetoacetyl-CoA (R00410, EC 2.8.3.5). Catalysed by 3-oxoacid CoA-transferase subunit A: DRW48_04805; 3-oxoacid CoA-transferase subunit B: DRW48_04810.
Acetoacetyl-CoA <=> (S)-3-Hydroxybutanoyl-CoA. (S)-3-Hydroxybutanoyl-CoA + NADP+ <=> Acetoacetyl-CoA + NADPH + H+ (R01976, EC 1.1.1.157). Catalysed by 3-hydroxybutyryl-CoA dehydrogenase: DRW48_06170.
(S)-3-Hydroxybutanoyl-CoA <=> (R)-3-Hydroxybutanoyl-CoA (R03276, EC 5.1.2.3). Catalysed by 3-hydroxyacyl-CoA dehydrogenase / enoyl-CoA hydratase / 3-hydroxybutyryl-CoA epimerase: DRW48_04910.
(R)-3-Hydroxybutanoyl-CoA <=> Poly-beta-hydroxybutyrate. n (R)-3-Hydroxybutanoyl-CoA <=> Poly-beta-hydroxybutyrate + n CoA (R04254, EC 2.3.1.304). Catalysed by poly[(R)-3-hydroxyalkanoate] polymerase subunit PhaC: phaC (DRW48_11105).
Poly-beta-hydroxybutyrate <=> (R)-3-((R)-3-Hydroxybutanoyloxy)butanoate. Poly-beta-hydroxybutyrate + H2O <=> Poly[(R)-3-hydroxybutanoate]x + (R)-3-((R)-3-Hydroxybutanoyloxy)butanoate (R05118, EC 3.1.1.75). Catalysed by poly(3-hydroxybutyrate) depolymerase: phaZ (DRW48_11100).
3-Oxopropanoate <=> beta-Alanine. L-Alanine + 3-Oxopropanoate <=> Pyruvate + beta-Alanine (R00907, EC 2.6.1.18). Catalysed by beta-alanine--pyruvate transaminase: DRW48_12135.
3-Oxopropanoate <=> beta-Alanine. beta-Alanine + 2-Oxoglutarate <=> 3-Oxopropanoate + L-Glutamate (R00908, EC 2.6.1.19). Catalysed by 4-aminobutyrate aminotransferase: DRW48_02635.
Propanoyl-CoA <=> Propanoyl phosphate. Propanoyl-CoA + Orthophosphate <=> Propanoyl phosphate + CoA (R00921, EC 2.3.1.8). Catalysed by phosphate acetyltransferase: pta.
L-Glutamate <=> L-Glutamine. L-Glutamine + H2O <=> L-Glutamate + Ammonia (R00256, EC 3.5.1.2, 6.3.5.5). Catalysed by glutaminase: DRW48_14015; carbamoyl-phosphate synthase large subunit: DRW48_05315; carbamoyl-phosphate synthase small subunit: DRW48_01820; phosphoribosylformylglycinamidine synthase subunit PurQ / glutaminase: DRW48_08785.
L-Glutamate <=> D-Glutamate (R00260, EC 5.1.1.3). Catalysed by glutamate racemase: DRW48_09170.
2-Oxoglutarate <=> L-Glutamate. 2 L-Glutamate + NADP+ <=> L-Glutamine + 2-Oxoglutarate + NADPH + H+ (R00114, EC 1.4.1.13). Catalysed by glutamate synthase (NADPH) large chain: DRW48_05755; glutamate synthase (NADPH) small chain: DRW48_05730.
L-Glutamate <=> (S)-1-Pyrroline-5-carboxylate. (S)-1-Pyrroline-5-carboxylate + NAD+ + 2 H2O <=> L-Glutamate + NADH + H+ (R00707, EC 1.2.1.88). Catalysed by RHH-type transcriptional regulator, proline utilization regulon repressor / proline dehydrogenase / delta 1-pyrroline-5-carboxylate dehydrogenase: DRW48_07715.
2-Oxoglutarate <=> L-Glutamate. L-Glutamate + NAD+ + H2O <=> 2-Oxoglutarate + Ammonia + NADH + H+ (R00243, EC 1.4.1.3). Catalysed by glutamate dehydrogenase (NAD(P)+): DRW48_04230.
Glyoxylate <=> Glycolate. Glycolate + NADP+ <=> Glyoxylate + NADPH + H+ (R00465, EC 1.1.1.79). Catalysed by glyoxylate/hydroxypyruvate reductase: DRW48_06795.
(4R)-4-Hydroxy-2-oxoglutarate <=> L-erythro-4-Hydroxyglutamate. L-erythro-4-Hydroxyglutamate + 2-Oxoglutarate <=> (4R)-4-Hydroxy-2-oxoglutarate + L-Glutamate (R05052, EC 2.6.1.1). Catalysed by aspartate aminotransferase: DRW48_06030; aspartate aminotransferase: DRW48_05040.
L-erythro-4-Hydroxyglutamate <=> L-1-Pyrroline-3-hydroxy-5-carboxylate. L-1-Pyrroline-3-hydroxy-5-carboxylate + NAD+ + 2 H2O <=> L-erythro-4-Hydroxyglutamate + NADH + H+ (R04444, EC 1.2.1.88). Catalysed by RHH-type transcriptional regulator, proline utilization regulon repressor / proline dehydrogenase / delta 1-pyrroline-5-carboxylate dehydrogenase: DRW48_07715.
L-erythro-4-Hydroxyglutamate <=> L-1-Pyrroline-3-hydroxy-5-carboxylate. L-1-Pyrroline-3-hydroxy-5-carboxylate + NADP+ + 2 H2O <=> L-erythro-4-Hydroxyglutamate + NADPH + H+ (R04445, EC 1.2.1.88). Catalysed by RHH-type transcriptional regulator, proline utilization regulon repressor / proline dehydrogenase / delta 1-pyrroline-5-carboxylate dehydrogenase: DRW48_07715.
L-erythro-4-Hydroxyglutamate <=> L-4-Hydroxyglutamate semialdehyde. L-erythro-4-Hydroxyglutamate + NADH + H+ <=> L-4-Hydroxyglutamate semialdehyde + NAD+ + H2O (R05051, EC 1.2.1.88). Catalysed by RHH-type transcriptional regulator, proline utilization regulon repressor / proline dehydrogenase / delta 1-pyrroline-5-carboxylate dehydrogenase: DRW48_07715.
(4R)-4-Hydroxy-2-oxoglutarate <=> L-erythro-4-Hydroxyglutamate. D-Aspartate + (4R)-4-Hydroxy-2-oxoglutarate <=> Oxaloacetate + L-erythro-4-Hydroxyglutamate (R05053, EC 2.6.1.21). Catalysed by D-alanine transaminase: DRW48_01525.
Glyoxylate <=> Glycolate. Glycolate + Acceptor <=> Glyoxylate + Reduced acceptor (R00476, EC 1.1.99.14). Catalysed by glycolate dehydrogenase FAD-linked subunit: DRW48_15620; glycolate dehydrogenase FAD-binding subunit: DRW48_15615; glycolate dehydrogenase iron-sulfur subunit: DRW48_15610.
L-Serine + Glyoxylate <=> Glycine + Hydroxypyruvate. L-Serine + Pyruvate <=> Hydroxypyruvate + L-Alanine (R00585, EC 2.6.1.51). Catalysed by alanine-glyoxylate transaminase / serine-glyoxylate transaminase / serine-pyruvate transaminase: DRW48_06680.
Glycine <=> L-2-Amino-3-oxobutanoic acid. Acetyl-CoA + Glycine <=> CoA + L-2-Amino-3-oxobutanoic acid (R00371, EC 2.3.1.29). Catalysed by glycine C-acetyltransferase: DRW48_04205.
Glycine <=> L-Threonine. L-Threonine <=> Glycine + Acetaldehyde (R00751, EC 4.1.2.48). Catalysed by threonine aldolase: DRW48_14695, DRW48_15710.
L-Threonine <=> L-2-Amino-3-oxobutanoic acid. L-Threonine + NAD+ <=> L-2-Amino-3-oxobutanoic acid + NADH + H+ (R01465, EC 1.1.1.103). Catalysed by threonine 3-dehydrogenase: DRW48_04200.
L-Aspartate <=> D-Aspartate (R00491, EC 5.1.1.13). Catalysed by aspartate racemase: DRW48_00920, DRW48_14665.
Pyruvate <=> (S)-Lactate. (S)-Lactate + 2 Ferricytochrome c <=> Pyruvate + 2 Ferrocytochrome c + 2 H+ (R00196, EC 1.1.2.3). Catalysed by L-lactate dehydrogenase (cytochrome): DRW48_10800.
Acetate <=> Acetyl adenylate. ATP + Acetate <=> Diphosphate + Acetyl adenylate (R00316, EC 6.2.1.1). Catalysed by acetyl-CoA synthetase: acs, DRW48_13100.
Acetyl adenylate <=> Acetyl-CoA. Acetyl adenylate + CoA <=> AMP + Acetyl-CoA (R00236, EC 6.2.1.1). Catalysed by acetyl-CoA synthetase: acs, DRW48_13100.
Acetaldehyde <=> Acetate. Acetaldehyde + NAD+ + H2O <=> Acetate + NADH + H+ (R00710, EC 1.2.1.3). Catalysed by aldehyde dehydrogenase (NAD+): DRW48_03860, DRW48_04350, DRW48_07405.
Acetaldehyde <=> Acetate. Acetaldehyde + NADP+ + H2O <=> Acetate + NADPH + H+ (R00711, EC 1.2.1.-). Catalysed by aldehyde dehydrogenase: DRW48_03795.
Acetaldehyde <=> Phosphonoacetaldehyde. Phosphonoacetaldehyde + H2O <=> Acetaldehyde + Orthophosphate (R00747, EC 3.11.1.1). Catalysed by phosphonoacetaldehyde hydrolase: DRW48_06935.
Methylphosphonate <=> alpha-D-Ribose 1-methylphosphonate 5-triphosphate. ATP + Methylphosphonate <=> alpha-D-Ribose 1-methylphosphonate 5-triphosphate + Adenine (R10185, EC 2.7.8.37). Catalysed by alpha-D-ribose 1-methylphosphonate 5-triphosphate synthase subunit PhnL: phnL (DRW48_02350), DRW48_06975; alpha-D-ribose 1-methylphosphonate 5-triphosphate synthase subunit PhnI: DRW48_02325, DRW48_06990; alpha-D-ribose 1-methylphosphonate 5-triphosphate synthase subunit PhnH: DRW48_02320, phnH (DRW48_06995); alpha-D-ribose 1-methylphosphonate 5-triphosphate synthase subunit PhnG: phnG (DRW48_02315), DRW48_07000.
alpha-D-Ribose 1-methylphosphonate 5-triphosphate <=> alpha-D-Ribose 1-methylphosphonate 5-phosphate. alpha-D-Ribose 1-methylphosphonate 5-triphosphate + H2O <=> alpha-D-Ribose 1-methylphosphonate 5-phosphate + Diphosphate (R10186, EC 3.6.1.63). Catalysed by alpha-D-ribose 1-methylphosphonate 5-triphosphate diphosphatase: DRW48_02365, DRW48_06970.
alpha-D-Ribose 1-methylphosphonate 5-phosphate <=> alpha-D-Ribose 1,2-cyclic phosphate 5-phosphate. alpha-D-Ribose 1-methylphosphonate 5-phosphate + S-Adenosyl-L-methionine + Reduced acceptor <=> alpha-D-Ribose 1,2-cyclic phosphate 5-phosphate + Methane + L-Methionine + 5'-Deoxyadenosine + Acceptor (R10204, EC 4.7.1.1). Catalysed by alpha-D-ribose 1-methylphosphonate 5-phosphate C-P lyase: DRW48_02335, DRW48_06985.
alpha-D-Ribose 1,2-cyclic phosphate 5-phosphate <=> D-Ribose 1,5-bisphosphate. alpha-D-Ribose 1,2-cyclic phosphate 5-phosphate + H2O <=> D-Ribose 1,5-bisphosphate (R10205, EC 3.1.4.55). Catalysed by phosphoribosyl 1,2-cyclic phosphate phosphodiesterase: DRW48_00250.
D-Ribose 1,5-bisphosphate <=> 5-Phospho-alpha-D-ribose 1-diphosphate. D-Ribose 1,5-bisphosphate + ATP <=> 5-Phospho-alpha-D-ribose 1-diphosphate + ADP (R06836, EC 2.7.4.23). Catalysed by ribose 1,5-bisphosphokinase: phnN (DRW48_02355).
Pyruvate <=> (R)-Lactate. (R)-Lactate + 2 Ferricytochrome c <=> Pyruvate + 2 Ferrocytochrome c + 2 H+ (R00197, EC 1.1.2.4). Catalysed by D-lactate dehydrogenase (cytochrome): DRW48_01955.
Pyruvate <=> Acetyl-CoA. Pyruvate + CoA + NAD+ <=> Acetyl-CoA + CO2 + NADH + H+ (R00209, EC 1.2.1.104). Catalysed by pyruvate dehydrogenase E1 component subunit alpha: pdhA (DRW48_00160); pyruvate dehydrogenase E1 component subunit beta: DRW48_00165; dihydrolipoyl dehydrogenase: lpdA; pyruvate dehydrogenase E2 component (dihydrolipoyllysine-residue acetyltransferase): DRW48_00170.
Pyruvate <=> L-Cysteine. L-Cysteine + H2O <=> Hydrogen sulfide + Pyruvate + Ammonia (R00782, EC 4.4.1.13). Catalysed by cysteine-S-conjugate beta-lyase: DRW48_00885, DRW48_01105.
L-Cystine <=> Thiocysteine. L-Cystine + H2O <=> Pyruvate + Ammonia + Thiocysteine (R02408, EC 4.4.1.13). Catalysed by cysteine-S-conjugate beta-lyase: DRW48_00885, DRW48_01105.
L-Cysteate <=> 3-Sulfopyruvate. L-Cysteate + 2-Oxoglutarate <=> 3-Sulfopyruvate + L-Glutamate (R02433, EC 2.6.1.1). Catalysed by aspartate aminotransferase: DRW48_06030; aspartate aminotransferase: DRW48_05040.
L-Cysteate <=> Pyruvate. L-Cysteate + H2O <=> Pyruvate + HSO3- + Ammonia (R07634, EC 4.4.1.25). Catalysed by L-cysteate sulfo-lyase: DRW48_00910, DRW48_00915, DRW48_11285.
Pyruvate <=> D-Alanine. D-Alanine + 2-Oxoglutarate <=> Pyruvate + D-Glutamate (R01148, EC 2.6.1.21). Catalysed by D-alanine transaminase: DRW48_01525.
D-Alanine <=> D-Alanyl-D-alanine. ATP + 2 D-Alanine <=> ADP + Orthophosphate + D-Alanyl-D-alanine (R01150, EC 6.3.2.4). Catalysed by D-alanine-D-alanine ligase: DRW48_02630.
Pyruvate <=> D-Alanine. D-Amino acid + Pyruvate <=> 2-Oxo acid + D-Alanine (R01344, EC 2.6.1.21). Catalysed by D-alanine transaminase: DRW48_01525.
Pyruvate <=> Mercaptopyruvate. Mercaptopyruvate + Thioredoxin <=> Hydrogen sulfide + Pyruvate + Thioredoxin disulfide (R03105, EC 2.8.1.2). Catalysed by thiosulfate/3-mercaptopyruvate sulfurtransferase: DRW48_05035.
3-Sulfinylpyruvate <=> 3-Sulfino-L-alanine. 3-Sulfino-L-alanine + 2-Oxoglutarate <=> 3-Sulfinylpyruvate + L-Glutamate (R02619, EC 2.6.1.1). Catalysed by aspartate aminotransferase: DRW48_06030; aspartate aminotransferase: DRW48_05040.
L-Cysteine + [Enzyme]-cysteine <=> [Enzyme]-S-sulfanylcysteine. [Enzyme]-cysteine + L-Cysteine <=> [Enzyme]-S-sulfanylcysteine + L-Alanine (R07460, EC 2.8.1.7). Catalysed by cysteine desulfurase: DRW48_02130.
Sulfoacetaldehyde <=> Acetyl phosphate. Sulfoacetaldehyde + Orthophosphate <=> Acetyl phosphate + Sulfite (R05651, EC 2.3.3.15). Catalysed by sulfoacetaldehyde acetyltransferase: xsc (DRW48_05680).
Mercaptopyruvate <=> L-Cysteine. L-Cysteine + 2-Oxoglutarate <=> Mercaptopyruvate + Glutamate (R00896, EC 2.6.1.1). Catalysed by aspartate aminotransferase: DRW48_06030; aspartate aminotransferase: DRW48_05040.
Phosphoenolpyruvate <=> Pyruvate. Nucleoside triphosphate + Pyruvate <=> NDP + Phosphoenolpyruvate (R02320, EC 2.7.1.40). Catalysed by pyruvate kinase: pyk.
Glyoxylate <=> Glycolate. Glycolate + NAD+ <=> Glyoxylate + NADH + H+ (R00717, EC 1.1.1.26). Catalysed by glyoxylate reductase: DRW48_15515.
2-Oxoglutarate <=> Succinyl-CoA. 2-Oxoglutarate + CoA + NAD+ <=> Succinyl-CoA + CO2 + NADH + H+ (R08549, EC 1.2.1.105). Catalysed by 2-oxoglutarate dehydrogenase E1 component: DRW48_15170; dihydrolipoyl dehydrogenase: lpdA; 2-oxoglutarate dehydrogenase E2 component (dihydrolipoamide succinyltransferase): DRW48_15175.
D-Glutamate <=> D-Glutamine. D-Glutamine + H2O <=> D-Glutamate + Ammonia (R01579, EC 3.5.1.2). Catalysed by glutaminase: DRW48_14015; phosphoribosylformylglycinamidine synthase subunit PurQ / glutaminase: DRW48_08785.
2-Hydroxy-6-oxoocta-2,4,7-trienoate <=> 3-Vinylcatechol. 3-Vinylcatechol + Oxygen <=> 2-Hydroxy-6-oxoocta-2,4,7-trienoate (R05404, EC 1.13.11.2). Catalysed by catechol 2,3-dioxygenase: DRW48_12985.
2-Methylpropanoyl-CoA <=> 2-Methylprop-2-enoyl-CoA. 2-Methylpropanoyl-CoA + Acceptor <=> 2-Methylprop-2-enoyl-CoA + Reduced acceptor (R02661, EC 1.3.8.7). Catalysed by acyl-CoA dehydrogenase: DRW48_03085, DRW48_06100.
2-Methylprop-2-enoyl-CoA <=> (S)-3-Hydroxyisobutyryl-CoA. 2-Methylprop-2-enoyl-CoA + H2O <=> (S)-3-Hydroxyisobutyryl-CoA (R04224, EC 4.2.1.17). Catalysed by 3-hydroxyacyl-CoA dehydrogenase / enoyl-CoA hydratase / 3-hydroxybutyryl-CoA epimerase: DRW48_04910.
(S)-3-Hydroxyisobutyrate <=> (S)-Methylmalonate semialdehyde. (S)-3-Hydroxyisobutyrate + NAD+ <=> (S)-Methylmalonate semialdehyde + NADH + H+ (R05066, EC 1.1.1.31). Catalysed by 3-hydroxyisobutyrate dehydrogenase: mmsB (DRW48_02590), DRW48_09825.
(S)-Methylmalonate semialdehyde <=> Propanoyl-CoA. (S)-Methylmalonate semialdehyde + CoA + NAD+ <=> Propanoyl-CoA + CO2 + NADH + H+ (R00935, EC 1.2.1.27). Catalysed by malonate-semialdehyde dehydrogenase (acetylating) / methylmalonate-semialdehyde dehydrogenase: mmsA.
(S)-Methylmalonate semialdehyde <=> Methylmalonate. (S)-Methylmalonate semialdehyde + NAD+ + H2O <=> Methylmalonate + NADH + H+ (R03869, EC 1.2.1.3). Catalysed by aldehyde dehydrogenase (NAD+): DRW48_03860, DRW48_04350, DRW48_07405.
(S)-Methylmalonate semialdehyde <=> L-3-Aminoisobutanoate. L-Alanine + (S)-Methylmalonate semialdehyde <=> Pyruvate + L-3-Aminoisobutanoate (R04187, EC 2.6.1.18). Catalysed by beta-alanine--pyruvate transaminase: DRW48_12135.
D-Phenylalanine <=> Phenylpyruvate. D-Phenylalanine + H2O + Quinone <=> Phenylpyruvate + Ammonia + Hydroquinone (R01374, EC 1.4.5.1). Catalysed by D-amino-acid dehydrogenase: DRW48_14010.
Phenylpyruvate <=> 2-Hydroxyphenylacetate. Phenylpyruvate + Oxygen <=> 2-Hydroxyphenylacetate + CO2 (R01372, EC 1.13.11.27). Catalysed by 4-hydroxyphenylpyruvate dioxygenase: hppD.
D-Phenylalanine <=> Phenylpyruvate. D-Phenylalanine + 2-Oxoglutarate <=> Phenylpyruvate + D-Glutamate (R01582, EC 2.6.1.21). Catalysed by D-alanine transaminase: DRW48_01525.
3-Fumarylpyruvate <=> Fumarate + Pyruvate. 3-Fumarylpyruvate + H2O <=> Fumarate + Pyruvate (R01085, EC 3.7.1.20). Catalysed by fumarylpyruvate hydrolase: DRW48_04345.
Itaconate <=> Itaconyl-CoA. ATP + Itaconate + CoA <=> ADP + Orthophosphate + Itaconyl-CoA (R02404, EC 6.2.1.5). Catalysed by succinyl-CoA synthetase alpha subunit: DRW48_15160; succinyl-CoA synthetase beta subunit: DRW48_15155.
D-Ribulose <=> Ribitol. Ribitol + NAD+ <=> D-Ribulose + NADH + H+ (R01895, EC 1.1.1.56). Catalysed by ribitol 2-dehydrogenase: DRW48_14175.
GTP <=> GMP. GTP + H2O <=> GMP + Diphosphate (R00426, EC 3.6.1.9). Catalysed by nucleoside triphosphate diphosphatase: DRW48_07505.
GTP <=> Guanosine 3'-diphosphate 5'-triphosphate. ATP + GTP <=> AMP + Guanosine 3'-diphosphate 5'-triphosphate (R00429, EC 2.7.6.5). Catalysed by GTP diphosphokinase / guanosine-3',5'-bis(diphosphate) 3'-diphosphatase: DRW48_06840.
